Pentose phosphate pathway in an organism or community that the file does not name
Subsystem of rBioNetDB (TheMEMOLab/SalmonMicrobialGenomeAtlas_SMGA), a genome-scale metabolic model of an organism or community that the file does not name. It holds 46 reactions.
The model file names no subsystems; reactions are grouped by the subsystem or pathway that their identifiers have in BiGG, VMH, KEGG or MetaCyc, so a group may be only a fragment of its pathway.

- NAD+ + D-Arabitol ⇌ H+ + NADH + L-Xylulose in the cytosol. L-Arabinitol 4-Dehydrogenase, no gene assigned.
- NAD+ + Xylitol C5H12O5 ⇌ H+ + NADH + L-Xylulose in the cytosol. Xylitol:NAD oxidoreductase Pentose and glucuronate interconversions EC:1.1.1.15 (EC 1.1.1.10, 1.1.1.14), no gene assigned.
- D Arabinose C5H10O5 ⇌ D-Ribulose in the cytosol. ARABI, no gene assigned.
- ATP C10H12N5O13P3 + D-Ribulose → H+ + ADP C10H12N5O10P2 + D-Ribulose 5-phosphate in the cytosol. RBK_D, no gene assigned.
- D-Ribulose 5-phosphate ⇌ D-Xylulose 5-phosphate in the cytosol. Ribulose 5-phosphate 3-epimerase (EC 5.1.3.1), no gene assigned.
- Phosphate + D-Xylulose 5-phosphate ⇌ H2O + Acetyl phosphate + Glyceraldehyde 3-phosphate in the cytosol. PKL, no gene assigned.
- 2-Deoxy-D-ribose 5-phosphate ⇌ Acetaldehyde + Glyceraldehyde 3-phosphate in the cytosol. DRPAr, no gene assigned.
- 2-Dehydro-3-deoxy-D-gluconate 6-phosphate ⇌ Pyruvate + Glyceraldehyde 3-phosphate in the cytosol. EDA_R, no gene assigned.
- Glyceraldehyde 3-phosphate + Sedoheptulose 7-phosphate ⇌ D-Fructose 6-phosphate + D-Erythrose 4-phosphate in the cytosol. Transaldolase (EC 2.2.1.2), no gene assigned.
- Sedoheptulose 1,7-bisphosphate ⇌ Dihydroxyacetone phosphate + D-Erythrose 4-phosphate in the cytosol. Sedoheptulose 1,7-bisphosphate D-glyceraldehyde-3-phosphate-lyase (EC 4.1.2, 4.1.2.13), no gene assigned.
- D-Erythrose 4-phosphate + D-Xylulose 5-phosphate ⇌ D-Fructose 6-phosphate + Glyceraldehyde 3-phosphate in the cytosol. Transketolase (EC 2.2.1.1), no gene assigned.
- H+ + Thiamine diphosphate + D-Xylulose 5-phosphate ⇌ Glyceraldehyde 3-phosphate + abdhthdp in the cytosol. TDPGAT, no gene assigned.
- Alpha-D-Ribose 5-phosphate + D-Xylulose 5-phosphate ⇌ Glyceraldehyde 3-phosphate + Sedoheptulose 7-phosphate in the cytosol. Transketolase (EC 2.2.1.1), no gene assigned.
- ATP C10H12N5O13P3 + Sedoheptulose 7-phosphate → H+ + ADP C10H12N5O10P2 + Sedoheptulose 1,7-bisphosphate in the cytosol. Phosphofructokinase (s7p) (EC 2.7.1, 2.7.1.11), no gene assigned.
- CTP C9H12N3O14P3 + Sedoheptulose 7-phosphate ⇌ H+ + CDP C9H12N3O11P2 + Sedoheptulose 1,7-bisphosphate in the cytosol. S7P1K, no gene assigned.
- UTP C9H11N2O15P3 + Sedoheptulose 7-phosphate ⇌ H+ + UDP C9H11N2O12P2 + Sedoheptulose 1,7-bisphosphate in the cytosol. US7P1PT, no gene assigned.
- 2 D-Ribulose 5-phosphate ⇌ 2 D-Xylulose 5-phosphate in the cytosol. Ribulose 5-Phosphate 3-Epimerase, no gene assigned.
- Phosphate + D-Xylulose 5-phosphate → H2O + Acetyl phosphate + Glyceraldehyde 3-phosphate in the cytosol. XU5PG3PL, no gene assigned.
- Alpha-D-Ribose 5-phosphate ⇌ D-Ribulose 5-phosphate in the cytosol. Ribose-5-phosphate isomerase (EC 5.3.1.6), no gene assigned.
- NAD+ + D-Glucose 6-phosphate → H+ + NADH + 6-phospho-D-glucono-1,5-lactone in the cytosol. G6PDH1 (EC 1.1.1.363, 1.1.1.388), no gene assigned.
- NADP+ + Beta D glucose 6 phosphate C6H11O9P ⇌ NADPH + H+ + 6-phospho-D-glucono-1,5-lactone in the cytosol. Beta-D-Glucose-6-phosphate NADP+ 1-oxoreductase (EC 1.1.1.363, 1.1.1.49), no gene assigned.
- NADP+ + D-Glucose 6-phosphate ⇌ NADPH + H+ + 6-phospho-D-glucono-1,5-lactone in the cytosol. Glucose 6-phosphate dehydrogenase (EC 1.1.1.363, 1.1.1.49), no gene assigned.
- H2O + 6-phospho-D-glucono-1,5-lactone → H+ + 6-Phospho-D-gluconate in the cytosol. 6-phosphogluconolactonase (EC 3.1.1.31), no gene assigned.
- 6-Phospho-D-gluconate → H2O + 2-Dehydro-3-deoxy-D-gluconate 6-phosphate in the cytosol. 6-phosphogluconate dehydratase (EC 4.2.1.12), no gene assigned.
- 2-Dehydro-3-deoxy-D-gluconate 6-phosphate → Pyruvate + Glyceraldehyde 3-phosphate in the cytosol. 2-dehydro-3-deoxy-phosphogluconate aldolase (EC 4.1.2.14, 4.1.2.55), no gene assigned.
- NADP+ + 6-Phospho-D-gluconate → NADPH + CO2 + D-Ribulose 5-phosphate in the cytosol. Phosphogluconate dehydrogenase (EC 1.1.1.351, 1.1.1.44), no gene assigned.
- NAD+ + 6-Phospho-D-gluconate → NADH + CO2 + D-Ribulose 5-phosphate in the cytosol. GND2, no gene assigned.
- 3 NADP+ + 3 6-Phospho-D-gluconate → 3 NADPH + 3 CO2 + 3 D-Ribulose 5-phosphate in the cytosol. Phosphogluconate Dehydrogenase, no gene assigned.
- 3 H2O + 3 6-phospho-D-glucono-1,5-lactone → 3 H+ + 3 6-Phospho-D-gluconate in the cytosol. 6-Phosphogluconolactonase, no gene assigned.
- NADP+ + D-Glucose 6-phosphate → NADPH + H+ + 6-phospho-D-glucono-1,5-lactone in the cytosol. G6PDH2, no gene assigned.
- 3 NADP+ + 3 D-Glucose 6-phosphate → 3 NADPH + 3 H+ + 3 6-phospho-D-glucono-1,5-lactone in the cytosol. Glucose 6-Phosphate Dehydrogenase, no gene assigned.
- D-Glucose 6-phosphate ⇌ Beta D glucose 6 phosphate C6H11O9P in the cytosol. Glucose 6 phosphate isomerase (EC 5.1.3.15, 5.3.1.9), no gene assigned.
- D-Glucose + Ubiquinone-8 → Ubiquinol-8 + D Glucono 1 5 lactone C6H10O6 in the cytosol. GLUORi, no gene assigned.
- H2O + D Glucono 1 5 lactone C6H10O6 ⇌ H+ + D-Gluconate in the cytosol. G15LACH, no gene assigned.
- FAD + D-Gluconate → FADH2 + 2-Dehydro-D-gluconate in the cytosol. AC2DHOR, no gene assigned.
- NADP+ + D-Gluconate ⇌ NADPH + H+ + 2-Dehydro-D-gluconate in the cytosol. GLCNOXy, no gene assigned.
- D-Gluconate → H2O + 2-Dehydro-3-deoxy-D-gluconate in the cytosol. GLCND, no gene assigned.
- NAD+ + glc_bD ⇌ H+ + NADH + D Glucono 1 5 lactone C6H10O6 in the cytosol. GNOX, no gene assigned.
- glc_bD + Menaquinone 8 ⇌ Menaquinol 8 + D Glucono 1 5 lactone C6H10O6 in the cytosol. GNOXmq, no gene assigned.
- NADP+ + glc_bD ⇌ NADPH + H+ + D Glucono 1 5 lactone C6H10O6 in the cytosol. GNOXy, no gene assigned.
- glc_bD + Menaquinone 8 → Menaquinol 8 + D Glucono 1 5 lactone C6H10O6 in the cytosol. GNOXmqi, no gene assigned.
- glc_bD + Ubiquinone-8 → Ubiquinol-8 + D Glucono 1 5 lactone C6H10O6 in the cytosol. GNOXuqi, no gene assigned.
- ATP C10H12N5O13P3 + M03165 ⇌ H+ + ADP C10H12N5O10P2 + M03166 in the cytosol. HMR_9800, no gene assigned.
- 2-Deoxy-D-ribose 1-phosphate ⇌ 2-Deoxy-D-ribose 5-phosphate in the cytosol. r0570, no gene assigned.
- H+ + NADH + D-Ribose ⇌ NAD+ + Ribitol in the cytosol. Ribitol:NAD+ 2-oxidoreductase Pentose and glucuronate interconversions EC:1.1.1.56 (EC 1.1.1.21), no gene assigned.
- NAD+ + Xylitol C5H12O5 ⇌ H+ + NADH + D-Xylulose in the cytosol. XYLTD_Dr, no gene assigned.